AGORA 1.03 Enterococcus faecalis TX1322: Glutathione metabolism
Organism: Enterococcus faecalis TX1322
4 reactions and 5 genes.

reaction | equation | compartment | EC | gene rule | PMID
Alanyl Aminopeptidase (Cys-Gly) | L-cysteinylglycine + Water → L-cysteine + Glycine | cytosol | 3.4.11.1, 3.4.11.2, 3.4.11.23 | 525278.3.peg.1386 or 525278.3.peg.1817 or 525278.3.peg.901 or 525278.3.peg.901 | -
Gamma-Glutamylcysteine Synthetase | ATP + L-cysteine + L-glutamate(1-) → ADP + gamma-L-Glutamyl-L-cysteine + proton + hydrogenphosphate | cytosol | 6.3.2.2 | 525278.3.peg.2172 | -
Glutathione Synthetase | ATP + gamma-L-Glutamyl-L-cysteine + Glycine → ADP + Reduced glutathione + proton + hydrogenphosphate | cytosol | 6.3.2.3 | 525278.3.peg.2172 | -
glutathione disulfide reductase | 2 Reduced glutathione + Nicotinamide adenine dinucleotide phosphate ⇌ Oxidized glutathione + proton + Nicotinamide adenine dinucleotide phosphate - reduced | cytosol | - | 525278.3.peg.2017 | -